Folate biosynthesis in an organism or community that the file does not name
Subsystem of M_xanthus_model_V3_hdca_ttdca (BondonMickael/M_xanthus-E_coli-Predation), a genome-scale metabolic model of an organism or community that the file does not name. It holds 19 reactions and 17 genes.
The model file names no subsystems; reactions are grouped by the subsystem or pathway that their identifiers have in BiGG, VMH, KEGG or MetaCyc, so a group may be only a fragment of its pathway.

- Chorismate + L-Glutamine <-> ADC + L-Glutamate in the cytosol. chorismate:L-glutamine aminotransferase (EC 2.6.1.85), encoded by MXAN_1589 and MXAN_1590.
- ADC -> ABEE + H+ + Pyruvate in the cytosol. 4-amino-4-deoxychorismate pyruvate-lyase (EC 4.1.3.38), encoded by MXAN_1588.
- 2-Amino-4-hydroxy-6-hydroxymethyl-7-8-dihydropteridinediphosphate + ABEE -> Dihydropteroate + H+ + PPi in the cytosol. 2-amino-4-hydroxy-6-hydroxymethyl-7,8-dihydropteridine-diphosphate:4-aminobenzoate 2-amino-4-hydroxydihydropteridine-6-methenyltransferase [c] (EC 2.5.1.15), encoded by MXAN_4353 or MXAN_5925.
- ABEE + 6-hydroxymethyl dihydropterin <-> Dihydropteroate + H2O in the cytosol. 2-amino-4-hydroxy-6-hydroxymethyl-7,8-dihydropteridine:4-aminobenzoate 2-amino-4-hydroxydihydropteridine-6-methenyltransferase [c] (EC 2.5.1.15), encoded by MXAN_4353 or MXAN_5925.
- ATP + Dihydropteroate + L-Glutamate -> ADP + Dihydrofolate + H+ + Phosphate in the cytosol. 7,8-dihydropteroate:L-glutamate ligase (ADP-forming) (EC 6.3.2.12, 6.3.2.17), encoded by MXAN_2705.
- 10-Formyltetrahydrofolate + ATP + L-Glutamate -> 10-Formyl-THF-L-glutamate + ADP + H+ + Phosphate in the cytosol. 10-Formyltetrahydrofolate:L-glutamate ligase (ADP-forming) (EC 6.3.2.12, 6.3.2.17), encoded by MXAN_2705.
- ATP + L-Glutamate + Tetrahydrofolate <-> ADP + H+ + Phosphate + THF-L-glutamate in the cytosol. Tetrahydrofolate:L-glutamate gamma-ligase (ADP-forming) (EC 6.3.2.17), encoded by MXAN_2705.
- GTP + H2O -> Formamidopyrimidine nucleoside triphosphate in the cytosol. GTP 8,9-hydrolase [c] (EC 3.5.4.16), encoded by MXAN_2955.
- Formamidopyrimidine nucleoside triphosphate + H2O <-> 2,5-Diaminopyrimidine nucleoside triphosphate + Formate in the cytosol. formamidopyrimidine nucleoside triphosphate amidohydrolase [c] (EC 3.5.4.16), encoded by MXAN_2955.
- 2,5-Diaminopyrimidine nucleoside triphosphate <-> 2,5-Diamino-6-(5'-triphosphoryl-3',4'-trihydroxy-2'-oxopentyl)- amino-4-oxopyrimidine in the cytosol. 2,5-Diaminopyrimidine nucleoside triphosphate mutase [c] (EC 3.5.4.16), encoded by MXAN_2955.
- 2,5-Diamino-6-(5'-triphosphoryl-3',4'-trihydroxy-2'-oxopentyl)- amino-4-oxopyrimidine -> 7,8-Dihydroneopterin 3'-triphosphate + H2O in the cytosol. 2-Amino-4-hydroxy-6-(erythro-1,2,3-trihydroxypropyl) dihydropteridine triphosphate hydrolase [c] (EC 3.5.4.16), encoded by MXAN_2955.
- 7,8-Dihydroneopterin 3'-triphosphate + H2O -> Dihydroneopterin phosphate + 2 H+ + PPi in the cytosol. Dihydroneopterin triphosphate pyrophosphatase (EC 3.6.1.-, 3.6.1.67), encoded by MXAN_4215.
- 7,8-Dihydroneopterin 3'-triphosphate + 3 H2O -> Dihydroneopterin + 3 H+ + 3 Phosphate in the cytosol. 2-Amino-4-hydroxy-6-(erythro-1,2,3-trihydroxypropyl) dihydropteridine triphosphate phosphohydrolase (alkaline optimum) [c] (EC 3.1.3.1), encoded by (MXAN_4457 and MXAN_1389) or MXAN_1389 or MXAN_1389.
- Dihydroneopterin <-> 6-hydroxymethyl dihydropterin + Glycolaldehyde in the cytosol. 2-amino-4-hydroxy-6-(D-erythro-1,2,3-trihydroxypropyl)-7,8-dihydropteridine glycolaldehyde-lyase [c] (EC 4.1.2.25), encoded by MXAN_4112 and MXAN_6878.
- 6-hydroxymethyl dihydropterin + ATP -> 2-Amino-4-hydroxy-6-hydroxymethyl-7-8-dihydropteridinediphosphate + AMP in the cytosol. ATP:2-amino-4-hydroxy-6-hydroxymethyl-7,8-dihydropteridine 6'-pyrophosphotransferase [c] (EC 2.7.6.3), encoded by MXAN_5925.
- 7,8-Dihydroneopterin 3'-triphosphate + H2O <-> 6-Carboxy-5,6,7,8-tetrahydropterin + Acetaldehyde + H+ + Triphosphate in the cytosol. 7,8-dihydroneopterin 3'-triphosphate acetaldehyde-lyase (6-carboxy-5,6,7,8-tetrahydropterin and triphosphate-forming) [c] (EC 4.1.2.50), encoded by MXAN_6868 and MXAN_2834.
- 6-Carboxy-5,6,7,8-tetrahydropterin + H+ -> 7-Carboxy-7-carbaguanine + NH3 in the cytosol. 6-carboxy-5,6,7,8-tetrahydropterin ammonia-lyase (EC 4.3.99.3), encoded by MXAN_0478.
- 7-Carboxy-7-carbaguanine + ATP + NH3 -> ADP + H2O + H+ + Phosphate + 7-Cyano-7-deazaguanine in the cytosol. 7-carboxy-7-carbaguanine:ammonia ligase (ADP-forming) (EC 6.3.4.20), encoded by MXAN_6417.
- 2 NADP + Base Q <-> 3 H+ + 2 NADPH + 7-Cyano-7-deazaguanine in the cytosol. 7-aminomethyl-7-carbaguanine:NADP+ oxidoreductase [c] (EC 1.7.1.13), encoded by MXAN_6316.